One subsystem of filtered-Reactions.tbl (DriesClose/Validation-PaRMMoSaHN), a genome-scale metabolic model of an organism or community that the file does not name: 4 reactions and 1 gene.

1. D-glucose-6-phosphate aldose-ketose-isomerase, EC 5.3.1.9
   D-glucose-6-phosphate <-> D-fructose-6-phosphate  (cytosol)
   Genes: MAHDIM_12300

2. beta-D-Glucose 6-phosphate ketol-isomerase, EC 5.3.1.9
   beta-D-Glucose 6-phosphate <-> D-fructose-6-phosphate  (cytosol)
   Genes: MAHDIM_12300

3. alpha-D-Glucose 6-phosphate ketol-isomerase, EC 5.3.1.9
   D-glucose-6-phosphate <-> beta-D-Glucose 6-phosphate  (cytosol)
   Genes: MAHDIM_12300

4. alpha-D-Glucose 6-phosphate ketol-isomerase, EC 5.3.1.9
   6-O-phosphonato-alpha-D-glucopyranose <-> 6-O-phosphonato-beta-D-fructofuranose  (cytosol)
   Genes: MAHDIM_12300

Subsystem: D-sorbitol biosynthesis I